glucose and glucose-1-phosphate degradation in an organism or community that the file does not name
Subsystem of IAI1 (PaulineGHG/aucomana), a genome-scale metabolic model of an organism or community that the file does not name. It holds 5 reactions and 11 genes.

- D-glucono-1,5-lactone + H2O => H+ + D-gluconate in the cytosol. D-Glucono-1,5-lactone lactonohydrolase, no gene assigned.
- H2O + α-D-glucopyranose 1-phosphate => phosphate + D-glucopyranose in the cytosol. glucose-1-phosphatase/inositol phosphatase, encoded by ECIAI1_1046.
- ATP + D-glucopyranose => ADP + H+ + D-glucopyranose 6-phosphate in the cytosol. glucokinase, encoded by (ECIAI1_1156) or (ECIAI1_3364) or (ECIAI1_1219) or (ECIAI1_1644) or (ECIAI1_2454) or (ECIAI1_1218) or (ECIAI1_0653).
- α-D-glucopyranose 1-phosphate <=> D-glucopyranose 6-phosphate in the cytosol. phosphoglucomutase, encoded by ECIAI1_0667.
- a ubiquinone [cytosol] + D-glucopyranose [extracellular] => an ubiquinol [cytosol] + D-glucono-1,5-lactone [extracellular]. PQQ-dependent aldose sugar dehydrogenase precursor (asd), encoded by (ECIAI1_0876) or (ECIAI1_0122).

Genes: ECIAI1_1156, ECIAI1_3364, ECIAI1_1219, ECIAI1_1644, ECIAI1_2454, ECIAI1_1218, ECIAI1_0653, ECIAI1_1046, ECIAI1_0667, ECIAI1_0876, ECIAI1_0122